One subsystem of kegg_model (ArnaudBelcour/kegg2bipartitegraph), a genome-scale metabolic model of an organism or community that the file does not name: 3 reactions and 4 genes.

1. carbamoyl-phosphate:L-ornithine carbamoyltransferase
   Carbamoyl phosphate + L-Ornithine → Orthophosphate + L-Citrulline  (cytosol)
   Genes: K00611

2. L-citrulline:L-aspartate ligase (AMP-forming)
   ATP + L-Citrulline + L-Aspartate → AMP + Diphosphate + N-(L-Arginino)succinate  (cytosol)
   Genes: K01940

3. 2-(Nomega-L-arginino)succinate arginine-lyase (fumarate-forming)
   N-(L-Arginino)succinate → Fumarate + L-Arginine  (cytosol)
   Genes: K01755 or K14681

Genes: K01940, K00611, K01755, K14681

Subsystem: Arginine biosynthesis, ornithine => arginine